One subsystem of KBase model GCF_000253175.1, a genome-scale metabolic model of Yersinia enterocolitica subsp. palearctica Y11: 16 reactions and 16 genes.
The model file names no subsystems; reactions are grouped by the subsystem or pathway that their identifiers have in BiGG, VMH, KEGG or MetaCyc, so a group may be only a fragment of its pathway.

reaction | equation | compartment | EC | gene rule | PMID
NADPH:NAD+ oxidoreductase (B-specific) | NAD + NADPH <-> NADH + NADP | cytosol | 1.6.1.1, 1.6.1.2, 1.6.1.3 | sthA or pntA or pntB | -
ATP:NAD+ 2'-phosphotransferase | ATP + NAD <-> NADP + ADP + H+ | cytosol | 2.7.1.23 | nadK | -
L-aspartate:oxygen oxidoreductase | O2 + L-Aspartate -> H2O2 + H+ + Iminoaspartate | cytosol | 1.4.3.16 | nadB | -
glycerone phosphate:iminosuccinate alkyltransferase (cyclizing) | Glycerone-phosphate + Iminoaspartate -> 2 H2O + Phosphate + Quinolinate | cytosol | 2.5.1.72 | nadA | -
Nicotinate-nucleotide:pyrophosphate phosphoribosyltransferase (carboxylating) | H+ + PRPP + Quinolinate -> CO2 + PPi + Nicotinate ribonucleotide | cytosol | 2.4.2.19 | nadC | -
Nicotinate D-ribonucleotide phosphohydrolase | H2O + Nicotinate ribonucleotide -> Phosphate + Nicotinate D-ribonucleoside | cytosol | 3.1.3.5 | ushA and Y11_RS08710 | -
Nicotinate D-ribonucleoside:orthophosphate ribosyltransferase | Phosphate + Nicotinate D-ribonucleoside <-> H+ + Niacin + Ribose 1-phosphate | cytosol | 2.4.2.1 | Y11_RS04250 and deoD | -
Nicotinate D-ribonucleotide:diphosphate phosphoribosyltransferase | PPi + Nicotinate ribonucleotide <-> PRPP + Niacin | cytosol | 2.4.2.11 | pncB | -
N-Ribosylnicotinamide:orthophosphate ribosyltransferase | Phosphate + N-Ribosylnicotinamide <-> H+ + Nicotinamide + Ribose 1-phosphate | cytosol | 2.4.2.1 | Y11_RS04250 and deoD | -
Nicotinamide amidohydrolase | H2O + Nicotinamide -> NH3 + Niacin | cytosol | 3.5.1.19, 3.5.1.4 | pncA | -
ATP:nicotinamide-nucleotide adenylyltransferase | ATP + Nicotinate ribonucleotide <-> PPi + Deamido-NAD | cytosol | 2.7.7.1, 2.7.7.18 | nadD | -
Deamido-NAD+:L-glutamine amido-ligase (AMP-forming) | H2O + ATP + L-Glutamine + Deamido-NAD -> NAD + PPi + AMP + L-Glutamate + 2 H+ | cytosol | 6.3.5.1 | Y11_RS20260 | -
deamido-NAD+:ammonia ligase (AMP-forming) | ATP + NH3 + Deamido-NAD -> NAD + PPi + AMP + 2 H+ | cytosol | 6.3.1.5, 6.3.5.1 | Y11_RS20260 | -
Nicotinamide ribonucleotide phosphohydrolase | H2O + Nicotinamide ribonucleotide -> Phosphate + N-Ribosylnicotinamide | cytosol | 3.1.3.5 | ushA and Y11_RS08710 | -
ATP:N-ribosylnicotinamide 5'-phosphotransferase | ATP + N-Ribosylnicotinamide <-> ADP + H+ + Nicotinamide ribonucleotide | cytosol | 2.7.1.22 | nadR | -
ATP:nicotinamide-nucleotide adenylyltransferase | ATP + Nicotinamide ribonucleotide <-> NAD + PPi | cytosol | 2.7.7.1, 2.7.7.18 | nadR | -

Genes: nadA, ushA, Y11_RS08710, Y11_RS20260, nadC, pncA, nadD, Y11_RS04250, deoD, nadR, sthA, pntA, pntB, pncB, nadK, nadB

Subsystem: Nicotinate and nicotinamide metabolism